Organism: Mus musculus
Category: Metabolic

Summary:
A triglyceride (TG, triacylglycerol, TAG, or triacylglyceride) is an ester derived from glycerol and three fatty acids. Triglycerides are the main constituents of body fat in humans and other animals, as well as vegetable fat. They are also present in the blood to enable the bidirectional transference of adipose fat and blood glucose from the liver, and are a major component of human skin oils (Wikipedia). De novo biosynthesis of triglycerides is also known as the phosphatidic acid pathway, and it is mainly associated with the liver and adipose tissue. All membrane-localized enzymes are coloured dark green in the image. First, dihydroxyacetone phosphate (or glycerone phosphate) from glycolysis is used by the cytosolic enzyme glycerol-3-phosphate dehydrogenase [NAD(+)] to synthesize sn-glycerol 3-phosphate. Second, the mitochondrial outer membrane enzyme glycerol-3-phosphate acyltransferase esterifies an acyl-group to the sn-1 position of sn-glycerol 3-phosphate to form 1-acyl-sn-glycerol 3-phosphate (lysophosphatidic acid or LPA). The next three steps are localized to the endoplasmic reticulum membrane. The enzyme 1-acyl-sn-glycerol-3-phosphate acyltransferase converts LPA into phosphatidic acid (1,2-diacyl-sn-glycerol 3-phosphate) by esterifying an acyl-group to the sn-2 position of the glycerol backbone. Next, magnesium-dependent phosphatidate phosphatase catalyzes the conversion of phosphatidic acid into diacylglycerol. Last, the enzyme diacylglycerol O-acyltransferase synthesizes triacylglycerol from diacylglycerol and a fatty acyl-CoA.

Reactions and transport:
1. NADH + Dihydroxyacetone phosphate + Hydrogen Ion => NAD + Glycerol 3-phosphate; enzyme: Glycerol-3-phosphate dehydrogenase [NAD(+)], cytoplasmic (Gpd1)
2. Eicosanoyl-CoA + Glycerol 3-phosphate => Coenzyme A + LPA(20:0/0:0); enzyme: Glycerol-3-phosphate acyltransferase 1, mitochondrial (Gpam)
3. Transport: LPA(20:0/0:0) [Mitochondrial Outer Membrane] => LPA(20:0/0:0) [Endoplasmic Reticulum Membrane]
4. Eicosanoyl-CoA + LPA(20:0/0:0) => Coenzyme A + PA(20:0/20:0); enzyme: 1-acyl-sn-glycerol-3-phosphate acyltransferase beta (Agpat2)
5. Water + PA(20:0/20:0) => DG(20:0/20:0/0:0) + Phosphate; enzyme: Phosphatidate phosphatase LPIN1 (Lpin1)
6. Eicosanoyl-CoA + DG(20:0/20:0/0:0) => TG(20:0/20:0/20:0) + Coenzyme A; enzyme: Diacylglycerol O-acyltransferase 1 (Dgat1)

Linked pathways:
Glycolysis via Dihydroxyacetone phosphate

Proteins:
Diacylglycerol O-acyltransferase 1 (Dgat1, Q9Z2A7); Glycerol-3-phosphate acyltransferase 1, mitochondrial (Gpam, Q61586); Phosphatidate phosphatase LPIN1 (Lpin1, Q91ZP3); 1-acyl-sn-glycerol-3-phosphate acyltransferase beta (Agpat2, Q8K3K7); Glycerol-3-phosphate dehydrogenase [NAD(+)], cytoplasmic (Gpd1, P13707)

Metabolites:
Coenzyme A; DG(20:0/20:0/0:0); Dihydroxyacetone phosphate; Eicosanoyl-CoA; Glycerol 3-phosphate; Hydrogen Ion; LPA(20:0/0:0); NAD; NADH; PA(20:0/20:0); Phosphate; TG(20:0/20:0/20:0); Water

Pathway: De Novo Triacylglycerol Biosynthesis TG(20:0/20:0/20:0) (SMP0067434, PW068444)